Luo2022 - iLJ1162-genome-scale metabolic network Shewanella oneidensis MR-1 (matthew169169/aivc): Drug metabolism - other enzymes
Organism: Shewanella oneidensis MR-1
3 reactions and 7 genes.
The model file names no subsystems; reactions are grouped by the subsystem or pathway that their identifiers have in BiGG, VMH, KEGG or MetaCyc, so a group may be only a fragment of its pathway.

1. 5,6-dihydro-5-fluorouracil amidohydrolase, EC 3.5.2.2
   H2O + 5-Fluorodihydrouracil -> H+ + 2-Fluoro-3-ureidopropionic acid  (cytosol)
   Genes: SO_0914 or SO_0837 or SO_2388

2. 5 fluorouridine monophosphate diphosphate phospho alpha D ribosyl transferase, EC 2.4.2.10
   PRPP + 5-FU <-> PPi + H+ + 5-Fluorouridine monophosphate  (cytosol)
   Genes: SO_3064 and SO_4255

3. 5'-deoxy-5-fluorocytidine aminohydrolase, EC 3.5.4.5
   H2O + H+ + 5'-Deoxy-5-fluorocytidine -> NH3 + Doxifluridine  (cytosol)
   Genes: SO_1792 or SO_2791

Genes: SO_0914, SO_0837, SO_2388, SO_3064, SO_4255, SO_1792, SO_2791